Model Exported from COBRA Toolbox (emilpaulitz/PCM), a genome-scale metabolic model of Arabidopsis thaliana: subsystems with one or two reactions (part 3 of 4)

1. (R)-S-Lactoylglutathione hydrolase, EC 3.1.2.6
   H2O, water + (R)-S-Lactoylglutathione <=> Glutathione + 2 H+, proton + (R)-Lactate  (chloroplast)
   Genes: GLX2-4 [AT1G06130] or GLX2-5 [AT2G31350] or lcl_NC_003070.9_prot_NP_563760.1_1074 or lcl_NC_003070.9_prot_NP_849599.1_1073 or lcl_NC_003071.7_prot_NP_001324089.1_4304 or lcl_NC_003071.7_prot_NP_180693.1_4302 or lcl_NC_003071.7_prot_NP_850166.1_4303
2. (R)-S-Lactoylglutathione methylglyoxal-lyase (isomerizing), EC 4.4.1.5
   (R)-S-Lactoylglutathione <=> Glutathione + H+, proton + Methylglyoxal  (chloroplast)
   Genes: AT1G08110 or AT1G67280 or lcl_NC_003070.9_prot_NP_001077783.1_10123 or lcl_NC_003070.9_prot_NP_176896.1_10122
Subsystem: MetaCyc:methylglyoxal degradation VIII

1. ATP:dGDP phosphotransferase, EC 2.7.4.6
   Adenosine 5-triphosphate + H+, proton + dGDP => Adenosine 5-diphosphate + dGTP  (chloroplast)
   Genes: NDPK2 [AT5G63310] or lcl_NC_003075.7_prot_NP_001190817.1_4229 or lcl_NC_003075.7_prot_NP_192839.1_1559 or lcl_NC_003075.7_prot_NP_567690.1_4233 or lcl_NC_003076.8_prot_NP_568970.2_10125
Subsystem: MetaCyc:guanosine deoxyribonucleotides de novo biosynthesis I

1. 2-oxoadipate dehydrogenase complex, EC 1.2.1.-
   NAD+ + CoA + 3 H+, proton + 2-Oxoadipate => NADH + CO2, carbon dioxide + Glutaryl-CoA  (chloroplast)
   Genes: lcl_NC_003070.9_prot_NP_001077529.1_2478 or lcl_NC_003070.9_prot_NP_001117276.1_2476 or lcl_NC_003070.9_prot_NP_001184977.1_2477 or lcl_NC_003070.9_prot_NP_001185399.1_11500 or lcl_NC_003070.9_prot_NP_001321059.1_2474 or lcl_NC_003070.9_prot_NP_172465.1_1886 or lcl_NC_003070.9_prot_NP_172750.1_2475 or lcl_NC_003070.9_prot_NP_173080.1_3112 or lcl_NC_003070.9_prot_NP_174996.1_6476 or lcl_NC_003070.9_prot_NP_176125.1_8623 or lcl_NC_003070.9_prot_NP_178071.1_12306 or lcl_NC_003070.9_prot_NP_565094.1_11501 or lcl_NC_003074.8_prot_NP_001326776.1_8168 or lcl_NC_003074.8_prot_NP_187805.1_2139 or lcl_NC_003074.8_prot_NP_191229.1_8167 or lcl_NC_003074.8_prot_NP_566796.2_4959 or lcl_NC_003075.7_prot_NP_001329319.1_6329 or lcl_NC_003075.7_prot_NP_001329320.1_6328 or lcl_NC_003075.7_prot_NP_567962.1_6326 or lcl_NC_003075.7_prot_NP_974679.1_6327
   Note: Imported from aragem model, gpr from Uniprot
2. acetyl-CoA:acetyl-CoA C-acetyltransferase, EC 2.3.1.16, 2.3.1.9
   2 [FA0705] CoA 2:0 [Acetyl coenzyme A] + 4 H+, proton <=> CoA + Acetoacetyl-CoA  (chloroplast)
   Genes: lcl_NC_003076.8_prot_NP_568694.2_7301 or lcl_NC_003076.8_prot_NP_851154.1_7302
   Note: Evidence and GPR from Uniprot or BRENDA
Subsystem: MetaCyc:lysine degradation II

1. 2-oxoadipate dehydrogenase complex, EC 1.2.1.-
   NAD+ + CoA + 3 H+, proton + 2-Oxoadipate => NADH + CO2, carbon dioxide + Glutaryl-CoA  (chloroplast)
   Genes: lcl_NC_003070.9_prot_NP_001077529.1_2478 or lcl_NC_003070.9_prot_NP_001117276.1_2476 or lcl_NC_003070.9_prot_NP_001184977.1_2477 or lcl_NC_003070.9_prot_NP_001185399.1_11500 or lcl_NC_003070.9_prot_NP_001321059.1_2474 or lcl_NC_003070.9_prot_NP_172465.1_1886 or lcl_NC_003070.9_prot_NP_172750.1_2475 or lcl_NC_003070.9_prot_NP_173080.1_3112 or lcl_NC_003070.9_prot_NP_174996.1_6476 or lcl_NC_003070.9_prot_NP_176125.1_8623 or lcl_NC_003070.9_prot_NP_178071.1_12306 or lcl_NC_003070.9_prot_NP_565094.1_11501 or lcl_NC_003074.8_prot_NP_001326776.1_8168 or lcl_NC_003074.8_prot_NP_187805.1_2139 or lcl_NC_003074.8_prot_NP_191229.1_8167 or lcl_NC_003074.8_prot_NP_566796.2_4959 or lcl_NC_003075.7_prot_NP_001329319.1_6329 or lcl_NC_003075.7_prot_NP_001329320.1_6328 or lcl_NC_003075.7_prot_NP_567962.1_6326 or lcl_NC_003075.7_prot_NP_974679.1_6327
   Note: Imported from aragem model, gpr from Uniprot
Subsystem: MetaCyc:lysine degradation III

1. (7,8-dihydropterin-6-yl)methyl diphosphate:4-aminobenzoate 2-amino-4-hydroxy-7,8-dihydropteridine-6-methenyltransferase, EC 2.5.1.15
   4-Aminobenzoate; p-ABA + 6-Hydroxymethyl-7,8-dihydropterin diphosphate => Diphosphate, Pyrophosphate + 3 H+, proton + Dihydropteroate  (chloroplast)
   Note: Evidence and GPR from Uniprot or BRENDA
2. 7,8-dihydropteroate:L-glutamate ligase (ADP-forming), EC 6.3.2.12, 6.3.2.17
   Adenosine 5-triphosphate + Glutamate + Dihydropteroate => Adenosine 5-diphosphate + Orthophosphate + Dihydrofolate  (chloroplast)
   Genes: DFC [AT3G10160] or lcl_NC_003076.8_prot_NP_001031840.1_916 or lcl_NC_003076.8_prot_NP_196217.2_915
   Note: Imported from aragem model, gpr from Uniprot
Subsystem: MetaCyc:tetrahydrofolate biosynthesis I

1. flavanone lyase (decyclizing), EC 5.5.1.6
   Naringenin chalcone => Naringenin  (chloroplast)
   Genes: TT5 [AT3G55120]
   Note: Imported from aragem model, gpr from Uniprot
Subsystem: MetaCyc:flavonoid biosynthesis (in equisetum)

1. aldose reductase (methylglyoxal), EC 1.1.1.-
   NADPH + H+, proton + Methylglyoxal => NADP+ + Hydroxyacetone  (chloroplast)
   Genes: lcl_NC_003070.9_prot_NP_001321828.1_3390 or lcl_NC_003070.9_prot_NP_174408.1_5657 or lcl_NC_003070.9_prot_NP_178093.1_12370 or lcl_NC_003070.9_prot_NP_564030.2_3389 or lcl_NC_003074.8_prot_NP_001078309.1_8524 or lcl_NC_003074.8_prot_NP_001190127.1_8526 or lcl_NC_003074.8_prot_NP_191420.1_8525 or lcl_NC_003075.7_prot_NP_001190716.1_1981 or lcl_NC_003075.7_prot_NP_193706.2_3413 or lcl_NC_003075.7_prot_NP_567400.1_1982 or lcl_NC_003075.7_prot_NP_974576.1_3412 or lcl_NC_003076.8_prot_NP_568145.1_723
   Note: Imported from aragem model, gpr from Uniprot
Subsystem: MetaCyc:detoxification of reactive carbonyls in chloroplasts

1. aldose reductase (methylglyoxal), EC 1.1.1.-
   NADPH + H+, proton + Methylglyoxal => NADP+ + Hydroxyacetone  (chloroplast)
   Genes: lcl_NC_003070.9_prot_NP_001321828.1_3390 or lcl_NC_003070.9_prot_NP_174408.1_5657 or lcl_NC_003070.9_prot_NP_178093.1_12370 or lcl_NC_003070.9_prot_NP_564030.2_3389 or lcl_NC_003074.8_prot_NP_001078309.1_8524 or lcl_NC_003074.8_prot_NP_001190127.1_8526 or lcl_NC_003074.8_prot_NP_191420.1_8525 or lcl_NC_003075.7_prot_NP_001190716.1_1981 or lcl_NC_003075.7_prot_NP_193706.2_3413 or lcl_NC_003075.7_prot_NP_567400.1_1982 or lcl_NC_003075.7_prot_NP_974576.1_3412 or lcl_NC_003076.8_prot_NP_568145.1_723
   Note: Imported from aragem model, gpr from Uniprot
Subsystem: MetaCyc:methylglyoxal degradation III

1. 4-aminobutanal:NAD+ 1-oxidoreductase;, EC 1.2.1.19, 1.2.1.3
   H2O, water + NAD+ + 4-Aminobutyraldehyde => NADH + H+, proton + 4-Aminobutanoate  (chloroplast)
   Genes: lcl_NC_003070.9_prot_NP_001185399.1_11500 or lcl_NC_003070.9_prot_NP_565094.1_11501 or lcl_NC_003075.7_prot_NP_001329319.1_6329 or lcl_NC_003075.7_prot_NP_001329320.1_6328 or lcl_NC_003075.7_prot_NP_567962.1_6326 or lcl_NC_003075.7_prot_NP_974679.1_6327
   Note: Imported from aragem model, gpr from Uniprot
Subsystem: MetaCyc:putrescine degradation IV

1. p-cumic alcohol:NAD+ oxidoreductase, EC 1.2.1.8
   H2O, water + NAD+ + Betaine aldehyde <=> NADH + 2 H+, proton + Betaine  (chloroplast)
   Genes: lcl_NC_003070.9_prot_NP_001185399.1_11500 or lcl_NC_003070.9_prot_NP_565094.1_11501
   Note: Imported from aragem model, gpr from Uniprot
2. choline,reduced-ferredoxin:oxygen oxidoreductase, EC 1.14.15.7
   O2, oxygen + 2 H+, proton + 2 Reduced ferredoxin + Choline => H2O, water + 2 Oxidized ferredoxin + Betaine aldehyde hydrate  (chloroplast)
   Genes: lcl_NC_003075.7_prot_NP_194718.2_5419
   Note: Imported from aragem model, gpr from Uniprot
Subsystem: MetaCyc:glycine betaine biosynthesis III (plants)

1. 2-methyl-4-amino-5-hydroxymethylpyrimidine-diphosphate:4-methyl-5-(2-phosphoethyl)-thiazole 2-methyl-4-aminopyridine-5-methenyltransferase, EC 2.5.1.3
   4-Amino-5-hydroxymethyl-2-methylpyrimidine diphosphate + 4-Methyl-5-(2-phosphooxyethyl)thiazole => Diphosphate, Pyrophosphate + Thiamin monophosphate  (chloroplast)
   Genes: lcl_NC_003070.9_prot_NP_173707.2_4308
   Note: Imported from aragem model, gpr from Uniprot
Subsystem: MetaCyc:thiamine diphosphate biosynthesis IV (eukaryotes)

1. ATP:4-amino-5-hydroxymethyl-2-methylpyrimidine 5-phosphotransferase, EC 2.7.1.49
   Adenosine 5-triphosphate + H+, proton + 4-Amino-5-hydroxymethyl-2-methylpyrimidine => Adenosine 5-diphosphate + 4-Amino-2-methyl-5-(phosphooxymethyl)pyrimidine  (chloroplast)
   Genes: lcl_NC_003070.9_prot_NP_173707.2_4308
   Note: Imported from aragem model, gpr from Uniprot
Subsystem: MetaCyc:hydroxymethylpyrimidine salvage

1. ATP:selenate adenylyltransferase, EC 2.7.7.4
   Adenosine 5-triphosphate + H+, proton + Selenate => Diphosphate, Pyrophosphate + Adenylyl selenate  (chloroplast)
   Genes: APS2 [AT1G19920] or APS1 [AT3G22890] or APS3 [AT4G14680] or APS4 [AT5G43780] or lcl_NC_003070.9_prot_NP_564099.1_3777 or lcl_NC_003074.8_prot_NP_188929.1_4268 or lcl_NC_003075.7_prot_NP_001329676.1_2299 or lcl_NC_003075.7_prot_NP_193204.1_2300 or lcl_NC_003076.8_prot_NP_199191.1_6429
   Note: Imported from aragem model, gpr from Uniprot
Subsystem: MetaCyc:selenate reduction

1. chloroacetaldehyde:NAD+ oxidoreductase, EC 1.2.1.3
   H2O, water + NAD+ + Chloroacetaldehyde => NADH + H+, proton + Chloroacetic acid  (chloroplast)
   Genes: lcl_NC_003075.7_prot_NP_001329319.1_6329 or lcl_NC_003075.7_prot_NP_001329320.1_6328 or lcl_NC_003075.7_prot_NP_567962.1_6326 or lcl_NC_003075.7_prot_NP_974679.1_6327
   Note: Imported from aragem model, gpr from Uniprot
Subsystem: Chloroalkane and chloroalkene degradation

1. farnesyl diphosphate:isopentenyl diphosphate farnesyl cistransferase, EC 2.5.1.-
   3 H+, proton + [PR0101] Isopentenyl_diphosphate + [PR010301] trans_trans-Farnesyl_diphosphate => Diphosphate, Pyrophosphate + trans,trans,cis-Geranylgeranyl diphosphate  (chloroplast)
   Genes: lcl_NC_003070.9_prot_NP_001077840.1_12110 or lcl_NC_003070.9_prot_NP_173148.2_3265 or lcl_NC_003070.9_prot_NP_173707.2_4308 or lcl_NC_003070.9_prot_NP_177013.1_10367 or lcl_NC_003070.9_prot_NP_177972.2_12109 or lcl_NC_003071.7_prot_NP_179452.1_1899 or lcl_NC_003074.8_prot_NP_001319550.1_2683 or lcl_NC_003074.8_prot_NP_001326728.1_2682 or lcl_NC_003074.8_prot_NP_188069.1_2677 or lcl_NC_003074.8_prot_NP_188071.1_2679 or lcl_NC_003074.8_prot_NP_188073.2_2684 or lcl_NC_003074.8_prot_NP_189589.1_5538 or lcl_NC_003074.8_prot_NP_189747.1_5660 or lcl_NC_003074.8_prot_NP_567138.1_9382 or lcl_NC_003075.7_prot_NP_195399.1_6826 or lcl_NC_003076.8_prot_NP_001318596.1_3264 or lcl_NC_003076.8_prot_NP_001332154.1_3265 or lcl_NC_003076.8_prot_NP_197405.1_3266
   Note: Imported from aragem model, gpr from Uniprot
Subsystem: MetaCyc:rubber biosynthesis

1. aldehyde:NAD+ oxidoreductase, EC 1.2.1.3
   H2O, water + NAD+ + Perillyl aldehyde => NADH + H+, proton + Perillic acid  (chloroplast)
   Genes: lcl_NC_003075.7_prot_NP_001329319.1_6329 or lcl_NC_003075.7_prot_NP_001329320.1_6328 or lcl_NC_003075.7_prot_NP_567962.1_6326 or lcl_NC_003075.7_prot_NP_974679.1_6327
   Note: Imported from aragem model, gpr from Uniprot
Subsystem: Limonene degradation

1. 3-isopropylbut-3-enoyl-CoA thioesterase, EC 3.1.2.-
   H2O, water + 3-Isopropylbut-3-enoyl-CoA => CoA + 4 H+, proton + 3-Isopropyl-3-butenoic acid  (chloroplast)
   Genes: lcl_NC_003070.9_prot_NP_001319347.1_10342 or lcl_NC_003070.9_prot_NP_001320227.1_6275 or lcl_NC_003070.9_prot_NP_001320228.1_6276 or lcl_NC_003070.9_prot_NP_172327.1_1574 or lcl_NC_003070.9_prot_NP_174759.1_6274 or lcl_NC_003070.9_prot_NP_563760.1_1074 or lcl_NC_003070.9_prot_NP_564457.1_6279 or lcl_NC_003070.9_prot_NP_564926.1_10340 or lcl_NC_003070.9_prot_NP_849599.1_1073 or lcl_NC_003071.7_prot_NP_001324089.1_4304 or lcl_NC_003071.7_prot_NP_180693.1_4302 or lcl_NC_003071.7_prot_NP_850166.1_4303 or lcl_NC_003074.8_prot_NP_189147.1_4683 or lcl_NC_003075.7_prot_NP_193041.1_1942
   Note: Imported from aragem model, gpr from Uniprot
2. 5-exo-hydroxycamphor:NAD+ oxidoreductase, EC 1.1.1.327
   NAD+ + (+)-exo-5-Hydroxycamphor => NADH + H+, proton + (+)-Bornane-2,5-dione  (chloroplast)
   Genes: lcl_NC_003070.9_prot_NP_564216.1_4588
   Note: Evidence and GPR from Uniprot or BRENDA
Subsystem: Pinene, camphor and geraniol degradation

1. 7,9,7',9'-tetracis-lycopene cis-trans-isomerase, EC 5.2.1.13
   7,9,7',9'-tetracis-Lycopene => Lycopene  (chloroplast)
   Genes: lcl_NC_003070.9_prot_NP_001322208.1_1225 or lcl_NC_003070.9_prot_NP_001322209.1_1224 or lcl_NC_003070.9_prot_NP_001322210.1_1223 or lcl_NC_003070.9_prot_NP_172167.2_1222
   Note: Imported from aragem model, gpr from Uniprot
Subsystem: Carotenoid biosynthesis

1. 7,9,7',9'-tetracis-lycopene cis-trans-isomerase, EC 5.2.1.13
   7,9,7',9'-tetracis-Lycopene => Lycopene  (chloroplast)
   Genes: lcl_NC_003070.9_prot_NP_001322208.1_1225 or lcl_NC_003070.9_prot_NP_001322209.1_1224 or lcl_NC_003070.9_prot_NP_001322210.1_1223 or lcl_NC_003070.9_prot_NP_172167.2_1222
   Note: Imported from aragem model, gpr from Uniprot
2. 9,15,9'-tricis-zeta-carotene cis-trans-isomerase, EC 5.2.1.12
   9,15,9'-tricis-zeta-Carotene <=> 9,9'-dicis-zeta-Carotene  (chloroplast)
   Genes: Z-ISO [AT1G10830] or lcl_NC_003070.9_prot_NP_001117264.1_2074 or lcl_NC_003070.9_prot_NP_001323336.1_2075 or lcl_NC_003070.9_prot_NP_563879.1_2073
Subsystem: MetaCyc:trans-lycopene biosynthesis II (oxygenic phototrophs and green sulfur bacteria)

1. ATP:D-fructose 6-phosphotransferase, EC 2.7.1.1, 2.7.1.4
   Adenosine 5-triphosphate + H+, proton + beta-D-Fructose <=> Adenosine 5-diphosphate + D-Fructose 6-phosphate  (chloroplast)
   Genes: HXK3 [AT1G47840] or AT1G66430 or lcl_NC_003070.9_prot_NP_564875.2_9966
Subsystem: MetaCyc:D-sorbitol degradation I

1. geranylgeranyl-diphosphate:isopentenyl-diphosphate transtransferase (adding 5 isopentenyl units; 2.5.1.85
   3 H+, proton + 5 [PR0101] Isopentenyl_diphosphate + Geranylgeranyl_diphosphate => 5 Diphosphate, Pyrophosphate + all-trans-Nonaprenyl diphosphate  (chloroplast)
   Genes: lcl_NC_003070.9_prot_NP_001077840.1_12110 or lcl_NC_003070.9_prot_NP_173148.2_3265 or lcl_NC_003070.9_prot_NP_177972.2_12109
Subsystem: MetaCyc:nonaprenyl diphosphate biosynthesis II

1. L-arginine amidinohydrolase, EC 3.5.3.1
   H2O, water + L-Arginine <=> L-Ornithine + Urea  (chloroplast)
   Genes: lcl_NC_003075.7_prot_NP_001031599.1_1202 or lcl_NC_003075.7_prot_NP_192626.1_1201 or lcl_NC_003075.7_prot_NP_192629.1_1213
   Note: Imported from aragem model, gpr from Uniprot
Subsystem: MetaCyc:L-arginine degradation I (arginase pathway)

1. L-arginine amidinohydrolase, EC 3.5.3.1
   H2O, water + L-Arginine <=> L-Ornithine + Urea  (chloroplast)
   Genes: lcl_NC_003075.7_prot_NP_001031599.1_1202 or lcl_NC_003075.7_prot_NP_192626.1_1201 or lcl_NC_003075.7_prot_NP_192629.1_1213
   Note: Imported from aragem model, gpr from Uniprot
Subsystem: MetaCyc:putrescine biosynthesis III

1. chorismate hydroxymutase, EC 5.4.4.2
   2 H+, proton + Chorismate <=> Isochorismate  (chloroplast)
   Genes: ICS2 [AT1G18870] or EDS16 [AT1G74710] or lcl_NC_003070.9_prot_NP_001154351.1_3601 or lcl_NC_003070.9_prot_NP_001321112.1_3600 or lcl_NC_003070.9_prot_NP_173321.4_3599 or lcl_NC_003070.9_prot_NP_565090.1_11466 or lcl_NC_003070.9_prot_NP_974143.1_11465
Subsystem: MetaCyc:salicylate biosynthesis I

1. chorismate hydroxymutase, EC 5.4.4.2
   2 H+, proton + Chorismate <=> Isochorismate  (chloroplast)
   Genes: ICS2 [AT1G18870] or EDS16 [AT1G74710] or lcl_NC_003070.9_prot_NP_001154351.1_3601 or lcl_NC_003070.9_prot_NP_001321112.1_3600 or lcl_NC_003070.9_prot_NP_173321.4_3599 or lcl_NC_003070.9_prot_NP_565090.1_11466 or lcl_NC_003070.9_prot_NP_974143.1_11465
Subsystem: MetaCyc:salicylate biosynthesis II

1. chorismate hydroxymutase, EC 5.4.4.2
   2 H+, proton + Chorismate <=> Isochorismate  (chloroplast)
   Genes: ICS2 [AT1G18870] or EDS16 [AT1G74710] or lcl_NC_003070.9_prot_NP_001154351.1_3601 or lcl_NC_003070.9_prot_NP_001321112.1_3600 or lcl_NC_003070.9_prot_NP_173321.4_3599 or lcl_NC_003070.9_prot_NP_565090.1_11466 or lcl_NC_003070.9_prot_NP_974143.1_11465
2. Isochorismate transporter, precursor for SA production
   Isochorismate [chloroplast] => Isochorismate [cytosol]
Subsystem: Salicylic acid biosynthesis

1. UMP:diphosphate phospho-alpha-D-ribosyltransferase, EC 2.4.2.9
   Diphosphate, Pyrophosphate + Uridine 5-phosphate <=> Uracil + 5-Phosphoribosyl 1-pyrophosphate  (chloroplast)
   Genes: lcl_NC_003074.8_prot_NP_190958.1_7627 or lcl_NC_003074.8_prot_NP_850699.1_7628
Subsystem: MetaCyc:pyrimidine nucleobases salvage I

1. 5-amino-1-(5-phospho-D-ribosyl)imidazole formate-lyase (decarboxylating, 4-amino-2-methyl-5-phosphomethylpyrimidine-forming), EC 4.1.99.17
   S-Adenosylmethionine + 5-Aminoimidazole ribonucleotide <=> Formate + L-Methionine + H+, proton + 5'-Deoxyadenosine + 4-Amino-2-methyl-5-(phosphooxymethyl)pyrimidine + CO  (chloroplast)
   Genes: THIC [AT2G29630] or lcl_NC_003071.7_prot_NP_001189634.1_3957 or lcl_NC_003071.7_prot_NP_001325132.1_3958 or lcl_NC_003071.7_prot_NP_180524.1_3955 or lcl_NC_003071.7_prot_NP_850135.1_3956
Subsystem: MetaCyc:4-amino-2-methyl-5-diphosphomethylpyrimidine biosynthesis I

1. L-arginine carboxy-lyase (agmatine-forming), EC 4.1.1.19
   L-Arginine => CO2, carbon dioxide + Agmatine  (chloroplast)
   Genes: lcl_NC_003071.7_prot_NP_179243.1_1509 or lcl_NC_003075.7_prot_NP_195197.1_6425 or lcl_NC_003075.7_prot_NP_974684.1_6426
   Note: Imported from aragem model, gpr from Uniprot
2. agmatine amidinohydrolase, EC 3.5.3.11
   H2O, water + Agmatine => Urea + Putrescine  (chloroplast)
   Genes: lcl_NC_003075.7_prot_NP_001031599.1_1202 or lcl_NC_003075.7_prot_NP_192626.1_1201 or lcl_NC_003075.7_prot_NP_192629.1_1213
   Note: Imported from aragem model, gpr from Uniprot
Subsystem: MetaCyc:putrescine biosynthesis I

1. L-arginine carboxy-lyase (agmatine-forming), EC 4.1.1.19
   L-Arginine => CO2, carbon dioxide + Agmatine  (chloroplast)
   Genes: lcl_NC_003071.7_prot_NP_179243.1_1509 or lcl_NC_003075.7_prot_NP_195197.1_6425 or lcl_NC_003075.7_prot_NP_974684.1_6426
   Note: Imported from aragem model, gpr from Uniprot
Subsystem: MetaCyc:putrescine biosynthesis II

1. S-adenosyl-L-methionine:uroporphyrin-III C-methyltransferase, EC 4.99.1.4
   Fe2+ + Sirohydrochlorin => 2 H+, proton + Siroheme  (chloroplast)
   Genes: lcl_NC_003070.9_prot_NP_001323379.1_7267 or lcl_NC_003070.9_prot_NP_001323380.1_7266 or lcl_NC_003070.9_prot_NP_564562.1_7265
   Note: Imported from aragem model, gpr from Uniprot
Subsystem: MetaCyc:siroheme biosynthesis

1. 4-coumarate:CoA ligase (AMP-forming), EC 6.2.1.12
   Adenosine 5-triphosphate + CoA + 3 H+, proton + 4-Coumarate => Diphosphate, Pyrophosphate + Adenosine 5-monophosphate + p-Coumaroyl-CoA  (chloroplast)
   Genes: OPCL1 [AT1G20510]
   Note: Imported from aragem model, gpr from Uniprot
Subsystem: MetaCyc:avenanthramide biosynthesis

1. 4-coumarate:CoA ligase (AMP-forming), EC 6.2.1.12
   Adenosine 5-triphosphate + CoA + 3 H+, proton + 4-Coumarate => Diphosphate, Pyrophosphate + Adenosine 5-monophosphate + p-Coumaroyl-CoA  (chloroplast)
   Genes: OPCL1 [AT1G20510]
   Note: Imported from aragem model, gpr from Uniprot
Subsystem: MetaCyc:chlorogenic acid biosynthesis I

1. 4-coumarate:CoA ligase (AMP-forming), EC 6.2.1.12
   Adenosine 5-triphosphate + CoA + 3 H+, proton + 4-Coumarate => Diphosphate, Pyrophosphate + Adenosine 5-monophosphate + p-Coumaroyl-CoA  (chloroplast)
   Genes: OPCL1 [AT1G20510]
   Note: Imported from aragem model, gpr from Uniprot
Subsystem: MetaCyc:chlorogenic acid biosynthesis II

1. 4-coumarate:CoA ligase (AMP-forming), EC 6.2.1.12
   Adenosine 5-triphosphate + CoA + 3 H+, proton + 4-Coumarate => Diphosphate, Pyrophosphate + Adenosine 5-monophosphate + p-Coumaroyl-CoA  (chloroplast)
   Genes: OPCL1 [AT1G20510]
   Note: Imported from aragem model, gpr from Uniprot
Subsystem: MetaCyc:simple coumarins biosynthesis

1. ATP:D-mannose 6-phosphotransferase, EC 2.7.1.1
   Adenosine 5-triphosphate + D-Mannose => Adenosine 5-diphosphate + H+, proton + D-Mannose 6-phosphate  (chloroplast)
   Genes: HXK3 [AT1G47840]
2. D-mannose-6-phosphate aldose-ketose-isomerase, EC 5.3.1.8
   2 H+, proton + D-Mannose 6-phosphate => D-Fructose 6-phosphate  (chloroplast)
   Genes: Potri.004G099100 or Potri.017G115500
   Note: Evidence and GPR from Uniprot or BRENDA
Subsystem: MetaCyc:mannitol degradation II

1. beta-L-galactose-1-phosphate phosphohydrolase, EC 3.1.3.93
   H2O, water + beta-L-Galactose 1-phosphate => Orthophosphate + 2 H+, proton + L-Galactose  (chloroplast)
   Genes: IMPL2 [AT4G39120] or lcl_NC_003075.7_prot_NP_001320164.1_7238 or lcl_NC_003075.7_prot_NP_195623.3_7237
   Note: Imported from aragem model, gpr from Uniprot
Subsystem: MetaCyc:L-ascorbate biosynthesis I (plants, L-galactose pathway)

1. L-glutamate:NAD+ oxidoreductase (deaminating), EC 1.4.1.14, 1.4.1.2, 1.4.1.3
   H2O, water + NAD+ + Glutamate <=> NADH + Ammonia + alpha-Ketoglutarate, 2-Oxoglutarate + H+, proton  (chloroplast)
   Genes: lcl_NC_003076.8_prot_NP_001190529.1_8283 or lcl_NC_003076.8_prot_NP_001190530.1_8284 or lcl_NC_003076.8_prot_NP_200158.2_8282
   Note: Imported from aragem model, gpr from Uniprot
Subsystem: MetaCyc:L-glutamate degradation I

1. acetyl-CoA:aralkylamine N-acetyltransferase, EC 2.3.1.87
   [FA0705] CoA 2:0 [Acetyl coenzyme A] + Serotonin => CoA + N-Acetylserotonin  (chloroplast)
   Genes: lcl_NC_003070.9_prot_NP_001077641.1_5800 or lcl_NC_003070.9_prot_NP_173946.1_4770 or lcl_NC_003070.9_prot_NP_564387.1_5799 or lcl_NC_003070.9_prot_NP_973950.1_5801
   Note: Imported from aragem model, gpr from Uniprot
Subsystem: MetaCyc:serotonin and melatonin biosynthesis II

1. 3,4-dihydroxy-L-phenylalanine:oxygen 4,5-oxidoreductase (decyclizing), EC 1.13.11.-
   O2, oxygen + 3,4-Dihydroxy-L-phenylalanine => 4,5-seco-Dopa  (chloroplast)
   Genes: lcl_NC_003070.9_prot_NP_174302.1_5443 or lcl_NC_003070.9_prot_NP_176923.1_10193 or lcl_NC_003070.9_prot_NP_177396.1_11062 or lcl_NC_003070.9_prot_NP_177960.1_12092 or lcl_NC_003070.9_prot_NP_564021.1_3343 or lcl_NC_003071.7_prot_NP_001318427.1_6970 or lcl_NC_003071.7_prot_NP_001324720.1_6969 or lcl_NC_003071.7_prot_NP_182026.5_6968 or lcl_NC_003074.8_prot_NP_001326504.1_6086 or lcl_NC_003074.8_prot_NP_188062.1_2666 or lcl_NC_003074.8_prot_NP_189064.1_4514 or lcl_NC_003074.8_prot_NP_566875.1_6085 or lcl_NC_003075.7_prot_NP_001329787.1_6024 or lcl_NC_003075.7_prot_NP_195007.2_6025
   Note: Imported from aragem model, gpr from Uniprot
Subsystem: Betalain biosynthesis

1. S-adenosyl-L-methionine:6-geranylgeranyl-2-methylbenzene-1,4-diol C3-methyltransferase, EC 2.1.1.295
   S-Adenosylmethionine + 6-Geranylgeranyl-2-methylbenzene-1,4-diol <=> Adenosylhomocysteine + H+, proton + 6-Geranylgeranyl-2,3-dimethylbenzene-1,4-diol  (chloroplast)
   Genes: APG1 [AT3G63410] or lcl_NC_003074.8_prot_NP_191900.1_9444
Subsystem: MetaCyc:vitamin E biosynthesis (tocotrienols)

1. ent-copalyl-diphosphate diphosphate-lyase, EC 4.2.3.19
   ent-Copalyl diphosphate => Diphosphate, Pyrophosphate + 3 H+, proton + ent-Kaurene  (chloroplast)
   Genes: lcl_NC_003070.9_prot_NP_178064.1_12290
   Note: Imported from aragem model, gpr from Uniprot
2. ent-copalyl-diphosphate lyase, EC 5.5.1.13
   3 H+, proton + Geranylgeranyl_diphosphate => ent-Copalyl diphosphate  (chloroplast)
   Genes: GA1 [AT4G02780] or lcl_NC_003075.7_prot_NP_192187.1_583
   Note: Imported from aragem model, gpr from Uniprot
Subsystem: Diterpenoid biosynthesis

1. ent-copalyl-diphosphate diphosphate-lyase, EC 4.2.3.19
   ent-Copalyl diphosphate => Diphosphate, Pyrophosphate + 3 H+, proton + ent-Kaurene  (chloroplast)
   Genes: lcl_NC_003070.9_prot_NP_178064.1_12290
   Note: Imported from aragem model, gpr from Uniprot
2. ent-copalyl-diphosphate lyase, EC 5.5.1.13
   3 H+, proton + Geranylgeranyl_diphosphate => ent-Copalyl diphosphate  (chloroplast)
   Genes: GA1 [AT4G02780] or lcl_NC_003075.7_prot_NP_192187.1_583
   Note: Imported from aragem model, gpr from Uniprot
Subsystem: MetaCyc:ent-kaurene biosynthesis I

1. UTP:1-phospho-alpha-D-galacturonate uridylyltransferase;, EC 2.7.7.-
   Diphosphate, Pyrophosphate + UDP-D-galacturonate <=> Uridine triphosphate + H+, proton + 1-Phospho-alpha-D-galacturonate  (chloroplast)
   Genes: lcl_NC_003070.9_prot_NP_174089.1_5043 or lcl_NC_003074.8_prot_NP_001189942.1_3869 or lcl_NC_003074.8_prot_NP_188690.3_3870 or lcl_NC_003074.8_prot_NP_567031.1_8045
   Note: Imported from aragem model, gpr from Uniprot
2. ATP:D-galacturonate 1-phosphotransferase, EC 2.7.1.44
   Adenosine 5-triphosphate + H+, proton + D-Galacturonate => Adenosine 5-diphosphate + 1-Phospho-alpha-D-galacturonate  (chloroplast)
   Genes: Potri.018G132300 or Potri.006G070500
   Note: Evidence and GPR from Uniprot or BRENDA
Subsystem: MetaCyc:UDP-alpha-D-galacturonate biosynthesis II (from D-galacturonate)

1. geranyl-diphosphate diphosphate-lyase [(3S)-linalool-forming], EC 4.2.3.25
   H2O, water + Geranyl_diphosphate => Diphosphate, Pyrophosphate + (+)-Linalool  (chloroplast)
   Genes: TPS14 [AT1G61680] or lcl_NC_003070.9_prot_NP_001185286.1_9123 or lcl_NC_003070.9_prot_NP_176361.2_9124
   Note: Evidence and GPR from Uniprot or BRENDA
Subsystem: Monoterpenoid biosynthesis

1. 2-iminopropanoate aminohydrolase, EC 3.5.99.10, 4.1.99.1, 4.1.99.2, 4.3.1.17
   H2O, water + 2-Iminopropanoate => Ammonia + Pyruvate  (chloroplast)
   Genes: AT3G20390
   Note: Evidence and GPR from Uniprot or BRENDA
Subsystem: MetaCyc:D-serine degradation

1. S-adenosyl-L-methionine:24-methylenelophenol C-methyltransferase, EC 2.1.1.143
   S-Adenosylmethionine + 24-Methylenelophenol => Adenosylhomocysteine + H+, proton + 24-Ethylidenelophenol  (chloroplast)
   Genes: lcl_NC_003070.9_prot_NP_173458.1_3849 or lcl_NC_003070.9_prot_NP_177736.1_11680
   Note: Evidence and GPR from Uniprot or BRENDA
Subsystem: MetaCyc:phytosterol biosynthesis (plants)

1. (6S)-6beta-hydroxy-1,4,5,6-tetrahydronicotinamide-adenine dinucleotide hydro-lyase (ATP-hydrolysing, NADH-forming), EC 4.2.1.93
   Adenosine 5-triphosphate + (6S)-6beta-Hydroxy-1,4,5,6-tetrahydronicotinamide-adenine dinucleotide => NADH + Adenosine 5-diphosphate + Orthophosphate + 3 H+, proton  (chloroplast)
   Genes: lcl_NC_003076.8_prot_NP_568369.1_3286 or lcl_NC_003076.8_prot_NP_974811.1_3287
   Note: Evidence and GPR from Uniprot or BRENDA
Subsystem: MetaCyc:NADH repair (eukaryotes)

1. (6S)-6beta-hydroxy-1,4,5,6-tetrahydronicotinamide-adenine-dinucleotide-phosphate hydro-lyase (ATP-hydrolysing; NADPH-forming), EC 4.2.1.93
   Adenosine 5-triphosphate + (6S)-6beta-Hydroxy-1,4,5,6-tetrahydronicotinamide-adenine dinucleotide phosphate => NADPH + Adenosine 5-diphosphate + Orthophosphate  (chloroplast)
   Genes: lcl_NC_003076.8_prot_NP_568369.1_3286 or lcl_NC_003076.8_prot_NP_974811.1_3287
   Note: Evidence and GPR from Uniprot or BRENDA
Subsystem: MetaCyc:NADPH repair (eukaryotes)

1. (3Z)-phytochromobilin:ferredoxin oxidoreductase, EC 1.3.7.4
   4 H+, proton + 2 Reduced ferredoxin + Biliverdin => 2 Oxidized ferredoxin + (3Z)-Phytochromobilin  (chloroplast)
   Genes: lcl_NC_003074.8_prot_NP_001326171.1_1586 or lcl_NC_003074.8_prot_NP_566344.2_1584 or lcl_NC_003074.8_prot_NP_850996.1_1585 or lcl_NC_003074.8_prot_NP_974264.1_1587
   Note: Evidence and GPR from Uniprot or BRENDA
Subsystem: MetaCyc:phytochromobilin biosynthesis

1. acetyl-CoA:acetyl-CoA C-acetyltransferase, EC 2.3.1.16, 2.3.1.9
   2 [FA0705] CoA 2:0 [Acetyl coenzyme A] + 4 H+, proton <=> CoA + Acetoacetyl-CoA  (chloroplast)
   Genes: lcl_NC_003076.8_prot_NP_568694.2_7301 or lcl_NC_003076.8_prot_NP_851154.1_7302
   Note: Evidence and GPR from Uniprot or BRENDA
Subsystem: Benzoate degradation

1. cytidine-5'-monophosphate phosphohydrolase, EC 3.1.3.5, 3.1.3.91
   H2O, water + Cytidine 5-monophosphate => Orthophosphate + Cytidine  (chloroplast)
   Genes: lcl_NC_003076.8_prot_NP_199707.2_7457
   Note: Evidence and GPR from Uniprot or BRENDA
2. uridine 5'-monophosphate phosphohydrolase, EC 3.1.3.5
   H2O, water + Uridine 5-phosphate => Orthophosphate + Uridine  (chloroplast)
   Genes: lcl_NC_003076.8_prot_NP_199707.2_7457
   Note: Evidence and GPR from Uniprot or BRENDA
Subsystem: MetaCyc:UTP and CTP dephosphorylation I

1. guanosine 5'-monophosphate phosphohydrolase, EC 3.1.3.5
   H2O, water + GMP => Orthophosphate + 2 H+, proton + Guanosine  (chloroplast)
   Genes: lcl_NC_003076.8_prot_NP_199707.2_7457
   Note: Evidence and GPR from Uniprot or BRENDA
Subsystem: MetaCyc:guanosine nucleotides degradation I

1. guanosine 5'-monophosphate phosphohydrolase, EC 3.1.3.5
   H2O, water + GMP => Orthophosphate + 2 H+, proton + Guanosine  (chloroplast)
   Genes: lcl_NC_003076.8_prot_NP_199707.2_7457
   Note: Evidence and GPR from Uniprot or BRENDA
Subsystem: MetaCyc:guanosine nucleotides degradation II

1. UDPglucose:zeatin O-beta-D-glucosyltransferase, EC 2.4.1.203
   UDP-Glucose + Zeatin => Uridine diphosphate + H+, proton + O-beta-D-Glucosylzeatin  (chloroplast)
   Genes: lcl_NC_003075.7_prot_NP_001320109.1_5807
   Note: Evidence and GPR from Uniprot or BRENDA
2. UDP-glucose:cis-zeatin O-beta-D-glucosyltransferase, EC 2.4.1.215
   UDP-Glucose + cis-Zeatin => Uridine diphosphate + H+, proton + O-beta-D-Glucopyranosyl-cis-zeatin  (chloroplast)
   Genes: lcl_NC_003075.7_prot_NP_001320109.1_5807
   Note: Evidence and GPR from Uniprot or BRENDA
Subsystem: Zeatin biosynthesis

1. (R)-pantoate:NADP+ 2-oxidoreductase, EC 1.1.1.169
   NADPH + H+, proton + 2-Dehydropantoate => NADP+ + (R)-Pantoate  (chloroplast)
   Genes: lcl_NC_003071.7_prot_NP_001324723.1_6111 or lcl_NC_003071.7_prot_NP_001324724.1_6109 or lcl_NC_003071.7_prot_NP_565939.1_6110 or lcl_NC_003076.8_prot_NP_001331658.1_1515
   Note: Evidence and GPR from Uniprot or BRENDA
2. (R)-pantoate:beta-alanine ligase (AMP-forming), EC 6.3.2.1
   Adenosine 5-triphosphate + beta-Alanine + (R)-Pantoate => Diphosphate, Pyrophosphate + Adenosine 5-monophosphate + H+, proton + Pantothenate  (chloroplast)
   Genes: Potri.002G240800
   Note: Evidence and GPR from Uniprot or BRENDA
Subsystem: MetaCyc:phosphopantothenate biosynthesis I